# Pyrimidine metabolism - Helicobacter pylori Gambia94/24
KEGG pathway heg00240
Organism: Helicobacter pylori Gambia94/24 (Prokaryotes > Bacteria > Campylobacterota > Helicobacter)
Derived from the reference map by orthology, which does not show that the pathway is active here.
Class: Metabolism > Nucleotide metabolism

[Pyrimidine deoxyribonucleotide biosynthesis, UDP => dTTP (module M00938, complete in this genome)]
1. UDP => dUDP. dUDP + Thioredoxin disulfide + H2O <=> Thioredoxin + UDP (R02018, EC 1.17.4.1). Catalysed by ribonucleoside-diphosphate reductase alpha chain: HPGAM_03500; ribonucleoside-diphosphate reductase beta chain: nrdF (HPGAM_05605).
2. dUDP <=> dUTP. ATP + dUDP <=> ADP + dUTP (R02331, EC 2.7.4.6). Catalysed by nucleoside-diphosphate kinase: ndk (HPGAM_01130).
3. dUTP => dUMP. dUTP + H2O <=> dUMP + Diphosphate (R02100, EC 3.6.1.23). Catalysed by dUTP diphosphatase: dut (HPGAM_04450).
4. dUMP => dTMP. 5,10-Methylenetetrahydrofolate + dUMP + NADPH + H+ <=> Tetrahydrofolate + dTMP + NADP+ (R06613, EC 2.1.1.148). Catalysed by thymidylate synthase (FAD): thyX (HPGAM_08080).
5. dTMP => dTDP. ATP + dTMP <=> ADP + dTDP (R02094, EC 2.7.4.9). Catalysed by dTMP kinase: tmk (HPGAM_07755).
6. dTDP <=> dTTP. ATP + dTDP <=> ADP + dTTP (R02093, EC 2.7.4.6). Catalysed by nucleoside-diphosphate kinase: ndk.

[Pyrimidine ribonucleotide biosynthesis, UMP => UDP/UTP,CDP/CTP (module M00052, complete in this genome)]
1. UMP <=> UDP. ATP + UMP <=> ADP + UDP (R00158, EC 2.7.4.22). Catalysed by uridylate kinase: pyrH (HPGAM_04010).
2. UDP <=> UTP. ATP + UDP <=> ADP + UTP (R00156, EC 2.7.4.6). Catalysed by nucleoside-diphosphate kinase: ndk.
3. UTP => CTP. ATP + UTP + Ammonia <=> ADP + Orthophosphate + CTP (R00571, EC 6.3.4.2). Catalysed by CTP synthase: pyrG (HPGAM_01885). Alternatively: ATP + UTP + L-Glutamine + H2O <=> ADP + Orthophosphate + CTP + L-Glutamate (R00573, EC 6.3.4.2). Catalysed by CTP synthase: pyrG.
4. CTP <=> CDP. ATP + CDP <=> ADP + CTP (R00570, EC 2.7.4.6). Catalysed by nucleoside-diphosphate kinase: ndk.

[Deoxyribonucleotide biosynthesis, ADP/GDP/CDP/UDP => dATP/dGTP/dCTP/dUTP (module M00053, complete in this genome)]
1. ADP => dADP. dADP + Thioredoxin disulfide + H2O <=> Thioredoxin + ADP (R02017, EC 1.17.4.1). Catalysed by ribonucleoside-diphosphate reductase alpha chain: HPGAM_03500; ribonucleoside-diphosphate reductase beta chain: nrdF.
2. dADP => dATP. ATP + dADP <=> ADP + dATP (R01137, EC 2.7.4.6). Catalysed by nucleoside-diphosphate kinase: ndk.
3. New starting compound: GDP => dGDP. dGDP + Thioredoxin disulfide + H2O <=> GDP + Thioredoxin (R02019, EC 1.17.4.1). Catalysed by ribonucleoside-diphosphate reductase alpha chain: HPGAM_03500; ribonucleoside-diphosphate reductase beta chain: nrdF.
4. dGDP => dGTP. ATP + dGDP <=> ADP + dGTP (R01857, EC 2.7.4.6). Catalysed by nucleoside-diphosphate kinase: ndk.
5. New starting compound: CDP => dCDP. dCDP + Thioredoxin disulfide + H2O <=> Thioredoxin + CDP (R02024, EC 1.17.4.1). Catalysed by ribonucleoside-diphosphate reductase alpha chain: HPGAM_03500; ribonucleoside-diphosphate reductase beta chain: nrdF.
6. dCDP <=> dCTP. ATP + dCDP <=> ADP + dCTP (R02326, EC 2.7.4.6). Catalysed by nucleoside-diphosphate kinase: ndk.
7. New starting compound: UDP => dUDP. Reaction R02018 (HPGAM_03500, nrdF), as in step 1 of module M00938.
8. dUDP <=> dUTP. Reaction R02331 (ndk), as in step 2 of module M00938.

[De novo pyrimidine biosynthesis, glutamine (+ PRPP) => UMP (module M00051, partly present)]
1. L-Glutamine => Carbamoyl phosphate. 2 ATP + L-Glutamine + HCO3- + H2O <=> 2 ADP + Orthophosphate + L-Glutamate + Carbamoyl phosphate (R00575, EC 6.3.5.5). Catalysed by carbamoyl-phosphate synthase large subunit: carB (HPGAM_04745); carbamoyl-phosphate synthase small subunit: HPGAM_06390.
2. Carbamoyl phosphate => N-Carbamoyl-L-aspartate. Carbamoyl phosphate + L-Aspartate <=> Orthophosphate + N-Carbamoyl-L-aspartate (R01397, EC 2.1.3.2). Catalysed by aspartate carbamoyltransferase catalytic subunit: pyrB (HPGAM_01980).
3. N-Carbamoyl-L-aspartate <=> (S)-Dihydroorotate. (S)-Dihydroorotate + H2O <=> N-Carbamoyl-L-aspartate (R01993, EC 3.5.2.3). Catalysed by dihydroorotase: HPGAM_01505, HPGAM_02990.
4. (S)-Dihydroorotate <=> Orotate. (S)-Dihydroorotate + Quinone <=> Orotate + Hydroquinone (R01868, EC 1.3.5.2). Catalysed by dihydroorotate dehydrogenase: HPGAM_02340.
5. Orotate + 5-Phospho-alpha-D-ribose 1-diphosphate <=> Orotidine 5'-phosphate. Orotidine 5'-phosphate + Diphosphate <=> Orotate + 5-Phospho-alpha-D-ribose 1-diphosphate (R01870, EC 2.4.2.10). Catalysed by orotate phosphoribosyltransferase: pyrE (HPGAM_06505).
6. Orotidine 5'-phosphate => UMP. Orotidine 5'-phosphate <=> UMP + CO2 (R00965, EC 4.1.1.23). Catalysed by orotidine-5'-phosphate decarboxylase: HPGAM_00025.

[Further reactions]
- 3-Oxopropanoate => 3-Hydroxypropanoate. 3-Hydroxypropanoate + NADP+ <=> 3-Oxopropanoate + NADPH + H+ (R09289, EC 1.1.1.-). Catalysed by 3-hydroxy acid dehydrogenase / malonic semialdehyde reductase: HPGAM_05640.
- UMP => Uridine. UMP + H2O <=> Uridine + Orthophosphate (R00963, EC 3.1.3.5). Catalysed by 5'/3'-nucleotidase: surE (HPGAM_04800).
- dUMP => dUDP. ATP + dUMP <=> ADP + dUDP (R02098, EC 2.7.4.9). Catalysed by dTMP kinase: tmk.
- dUMP => Deoxyuridine. dUMP + H2O <=> Deoxyuridine + Orthophosphate (R02102, EC 3.1.3.5). Catalysed by 5'/3'-nucleotidase: surE.
- dTMP => Thymidine. dTMP + H2O <=> Thymidine + Orthophosphate (R01569, EC 3.1.3.5). Catalysed by 5'/3'-nucleotidase: surE.
- dTTP => dTMP. dTTP + H2O <=> dTMP + Diphosphate (R11323, EC 3.6.1.-). Catalysed by nucleoside triphosphate pyrophosphatase: HPGAM_06410.
- UTP => UMP. UTP + H2O <=> UMP + Diphosphate (R00662, EC 3.6.1.-). Catalysed by nucleoside triphosphate pyrophosphatase: HPGAM_06410.
- CTP => CMP. CTP + H2O <=> CMP + Diphosphate (R00515, EC 3.6.1.-). Catalysed by nucleoside triphosphate pyrophosphatase: HPGAM_06410.
- CMP => Cytidine. CMP + H2O <=> Cytidine + Orthophosphate (R00511, EC 3.1.3.5). Catalysed by 5'/3'-nucleotidase: surE.
- dCMP => Deoxycytidine. dCMP + H2O <=> Deoxycytidine + Orthophosphate (R01664, EC 3.1.3.5). Catalysed by 5'/3'-nucleotidase: surE.
- 2'-Deoxy-5-hydroxymethylcytidine-5'-diphosphate => 2'-Deoxy-5-hydroxymethylcytidine-5'-triphosphate. 2'-Deoxy-5-hydroxymethylcytidine-5'-diphosphate + ATP <=> 2'-Deoxy-5-hydroxymethylcytidine-5'-triphosphate + ADP (R00139, EC 2.7.4.6). Catalysed by nucleoside-diphosphate kinase: ndk.
- dCTP => dUTP. dCTP + H2O <=> dUTP + Ammonia (R02325, EC 3.5.4.13). Catalysed by dCTP deaminase: dcd (HPGAM_05555).
- 2',3'-Cyclic UMP => 3'-UMP. 2',3'-Cyclic UMP + H2O <=> 3'-UMP (R03538, EC 3.1.4.16). Catalysed by 2',3'-cyclic-nucleotide 2'-phosphodiesterase / 3'-nucleotidase: HPGAM_00560.
- 3'-UMP => Uridine. 3'-UMP + H2O <=> Uridine + Orthophosphate (R01877, EC 3.1.3.6). Catalysed by 2',3'-cyclic-nucleotide 2'-phosphodiesterase / 3'-nucleotidase: HPGAM_00560; 5'/3'-nucleotidase: surE.
- 2',3'-Cyclic CMP => 3'-CMP. 2',3'-Cyclic CMP + H2O <=> 3'-CMP (R03929, EC 3.1.4.16). Catalysed by 2',3'-cyclic-nucleotide 2'-phosphodiesterase / 3'-nucleotidase: HPGAM_00560.
- 3'-CMP => Cytidine. 3'-CMP + H2O <=> Cytidine + Orthophosphate (R02370, EC 3.1.3.6). Catalysed by 2',3'-cyclic-nucleotide 2'-phosphodiesterase / 3'-nucleotidase: HPGAM_00560; 5'/3'-nucleotidase: surE.

[Modules complete in this genome]
- Pyrimidine ribonucleotide biosynthesis, UMP => UDP/UTP,CDP/CTP (M00052)
- Deoxyribonucleotide biosynthesis, ADP/GDP/CDP/UDP => dATP/dGTP/dCTP/dUTP (M00053)
- Pyrimidine deoxyribonucleotide biosynthesis, UDP => dTTP (M00938)
